One subsystem of EMBL GEMs Agrobacterium rhizogenes OK036, a genome-scale metabolic model of Agrobacterium rhizogenes OK036: 7 reactions and 1 gene.
The model file names no subsystems; reactions are grouped by the subsystem or pathway that their identifiers have in BiGG, VMH, KEGG or MetaCyc, so a group may be only a fragment of its pathway.

reaction | equation | compartment | EC | gene rule | PMID
FMN dependent monooxygenase  ethanesulfonate | O2 + Ethanesulfonate + Flavin mononucleotide reduced → Acetaldehyde + FMN + H+ + H2O + Sulfite | cytosol | - | WP_034477319.1 | -
FmnRD dependent monooxygenase  methanesulfonate | Methanesulfonate + O2 + Flavin mononucleotide reduced → Formaldehyde + FMN + H+ + H2O + Sulfite | cytosol | - | WP_034477319.1 | -
FMN dependent monooxygenase  butanesulfonate | O2 + Butanesulfonate + Flavin mononucleotide reduced → Butanal + FMN + H+ + H2O + Sulfite | cytosol | - | WP_034477319.1 | -
FMN dependent monooxygenase  hexanesulfonate | O2 + Flavin mononucleotide reduced + Hexanesulfonate → FMN + H+ + H2O + Sulfite + Hexanal | cytosol | - | WP_034477319.1 | -
FMN dependent monooxygenase  taurine | O2 + Taurine + Flavin mononucleotide reduced → FMN + H+ + H2O + Sulfite + Aminoacetaldehyde | cytosol | - | WP_034477319.1 | -
FMN dependent monooxygenase  sulfoacetate | O2 + Flavin mononucleotide reduced + Sulfoacetate → FMN + Glyoxylate + H+ + H2O + Sulfite | cytosol | - | WP_034477319.1 | -
FMN dependent monooxygenase  isethionate | O2 + Flavin mononucleotide reduced + Isethionate → FMN + Glycolaldehyde + H+ + H2O + Sulfite | cytosol | - | WP_034477319.1 | -

Subsystem: Phosphate and sulfur